Arginine and proline metabolism in an organism or community that the file does not name
Subsystem of NT5007 (franciscozorrilla/melanie_screen_GEMs), a genome-scale metabolic model of an organism or community that the file does not name. It holds 5 reactions and 5 genes.
The model file names no subsystems; reactions are grouped by the subsystem or pathway that their identifiers have in BiGG, VMH, KEGG or MetaCyc, so a group may be only a fragment of its pathway.

- 4-Aminobutanoate + 2-Oxoglutarate => L-Glutamate + Succinic semialdehyde in the cytosol. 4-aminobutyrate transaminase (EC 2.6.1.19), no gene assigned.
- H2O + Nicotinamide adenine dinucleotide + Succinic semialdehyde => 2 H+ + Nicotinamide adenine dinucleotide - reduced + Succinate in the cytosol. Succinate-semialdehyde dehydrogenase (NAD) (EC 1.2.1.24), encoded by NZ_WBOA01000004_1_46.
- H2O + Nicotinamide adenine dinucleotide phosphate + Succinic semialdehyde => 2 H+ + Nicotinamide adenine dinucleotide phosphate - reduced + Succinate in the cytosol. Succinate-semialdehyde dehydrogenase (NADP) (EC 1.2.1.79), encoded by NZ_WBOA01000004_1_46.
- 2 ATP + L-Glutamine + H2O + Bicarbonate => 2 ADP + Carbamoyl phosphate + L-Glutamate + 2 H+ + Phosphate in the cytosol. Carbamoyl-phosphate synthase (glutamine-hydrolysing) (EC 6.3.5.5), encoded by NZ_WBOA01000001_1_539 or (NZ_WBOA01000001_1_464 and NZ_WBOA01000001_1_465).
- H+ + Ornithine => CO2 + Putrescine in the cytosol. Ornithine Decarboxylase (EC 4.1.1.17), encoded by NZ_WBOA01000002_1_422.

Genes: NZ_WBOA01000001_1_539, NZ_WBOA01000001_1_464, NZ_WBOA01000001_1_465, NZ_WBOA01000002_1_422, NZ_WBOA01000004_1_46